One subsystem of Gut microbiome atlas model msp_0330, a genome-scale metabolic model of Firmicutes bacterium CAG:534 (metagenomic species pangenome msp_0330): 12 reactions.
The model file names no subsystems; reactions are grouped by the subsystem or pathway that their identifiers have in BiGG, VMH, KEGG or MetaCyc, so a group may be only a fragment of its pathway.

reaction | equation | compartment | EC | gene rule | PMID
Acetyl-CoA:acetyl-CoA C-acetyltransferase | CoA + 3-Oxohexanoyl-CoA → Acetyl-CoA + Butyryl-CoA | cytosol | 2.3.1.9, 2.3.1.16 | - | -
(S)-3-Hydroxydodecanoyl-CoA hydro-lyase | (S)-3-Hydroxydodecanoyl-CoA ⇌ H2O + (2E)-Dodecenoyl-CoA | cytosol | 4.2.1.17, 4.2.1.74 | - | -
(S)-3-Hydroxyhexadecanoyl-CoA:NAD+ oxidoreductase | NAD + (S)-3-Hydroxyhexadecanoyl-CoA ⇌ NADH + H+ + 3-Oxopalmitoyl-CoA | cytosol | 1.1.1.35, 1.1.1.211 | - | -
(S)-3-Hydroxyhexadecanoyl-CoA hydro-lyase | (S)-3-Hydroxyhexadecanoyl-CoA ⇌ H2O + (2E)-Hexadecenoyl-CoA | cytosol | 4.2.1.17, 4.2.1.74 | - | -
(S)-3-Hydroxytetradecanoyl-CoA hydro-lyase | (S)-3-Hydroxytetradecanoyl-CoA ⇌ H2O + (2E)-Tetradecenoyl-CoA | cytosol | 4.2.1.17, 4.2.1.74 | - | -
(S)-3-Hydroxydodecanoyl-CoA:NAD+ oxidoreductase | NAD + (S)-3-Hydroxydodecanoyl-CoA ⇌ NADH + H+ + 3-Oxododecanoyl-CoA | cytosol | 1.1.1.35, 1.1.1.211 | - | -
(S)-Hydroxydecanoyl-CoA hydro-lyase | (S)-Hydroxydecanoyl-CoA ⇌ H2O + (2E)-Decenoyl-CoA | cytosol | 4.2.1.17, 4.2.1.74 | - | -
(S)-Hydroxyoctanoyl-CoA:NAD+ oxidoreductase | NADH + H+ + 3-Oxooctanoyl-CoA → NAD + (S)-Hydroxyoctanoyl-CoA | cytosol | 1.1.1.35, 1.1.1.211 | - | -
(S)-Hydroxyoctanoyl-CoA hydro-lyase | (S)-Hydroxyoctanoyl-CoA ⇌ H2O + (2E)-Octenoyl-CoA | cytosol | 4.2.1.17, 4.2.1.74 | - | -
(S)-Hydroxyhexanoyl-CoA:NAD+ oxidoreductase | NADH + H+ + 3-Oxohexanoyl-CoA → NAD + (S)-Hydroxyhexanoyl-CoA | cytosol | 1.1.1.35, 1.1.1.211 | - | -
(S)-Hydroxyhexanoyl-CoA hydro-lyase | (S)-Hydroxyhexanoyl-CoA ⇌ H2O + (2E)-Hexenoyl-CoA | cytosol | 4.2.1.17, 4.2.1.74 | - | -
(S)-3-Hydroxytetradecanoyl-CoA:NAD+ oxidoreductase | NAD + (S)-3-Hydroxytetradecanoyl-CoA ⇌ NADH + H+ + 3-Oxotetradecanoyl-CoA | cytosol | 1.1.1.35, 1.1.1.211 | - | -

Subsystem: Fatty acid elongation